2013020.0 (lanl/friendlyNets): Folate biosynthesis
Organism: Bifidobacterium sp. N4G05
13 reactions and 6 genes.
The model file names no subsystems; reactions are grouped by the subsystem or pathway that their identifiers have in BiGG, VMH, KEGG or MetaCyc, so a group may be only a fragment of its pathway.

- H2O + GTP → Formamidopyrimidine nucleoside triphosphate in the cytosol. GTP 8,9-hydrolase (EC 3.5.4.16), encoded by WP_022245396.1.
- Formamidopyrimidine nucleoside triphosphate + H2O ⇌ Formate + 2,5-Diaminopyrimidine nucleoside triphosphate + H+ in the cytosol. formamidopyrimidine nucleoside triphosphate amidohydrolase (EC 3.5.4.16), encoded by WP_022245396.1.
- 2,5-Diaminopyrimidine nucleoside triphosphate ⇌ 2,5-Diamino-6-(5'-triphosphoryl-3',4'-trihydroxy-2'-oxopentyl)- amino-4-oxopyrimidine in the cytosol. 2,5-Diaminopyrimidine nucleoside triphosphate mutase (EC 3.5.4.16), encoded by WP_022245396.1.
- 2,5-Diamino-6-(5'-triphosphoryl-3',4'-trihydroxy-2'-oxopentyl)- amino-4-oxopyrimidine → 7,8-Dihydroneopterin 3'-triphosphate + H2O in the cytosol. 2-Amino-4-hydroxy-6-(erythro-1,2,3-trihydroxypropyl) dihydropteridine triphosphate hydrolase (EC 3.5.4.16), encoded by WP_022245396.1 or WP_099595344.1.
- 3 H2O + 7,8-Dihydroneopterin 3'-triphosphate → 3 Phosphate + 3 H+ + Dihydroneopterin in the cytosol. 2-Amino-4-hydroxy-6-(erythro-1,2,3-trihydroxypropyl) dihydropteridine triphosphate phosphohydrolase (alkaline optimum) (EC 3.1.3.1), encoded by WP_099595867.1.
- Dihydroneopterin ⇌ Glycolaldehyde + 6-hydroxymethyl dihydropterin in the cytosol. 2-amino-4-hydroxy-6-(D-erythro-1,2,3-trihydroxypropyl)-7,8-dihydropteridine glycolaldehyde-lyase (EC 4.1.2.25), encoded by WP_180753348.1.
- ATP + 6-hydroxymethyl dihydropterin → AMP + H+ + 2-Amino-4-hydroxy-6-hydroxymethyl-7-8-dihydropteridinediphosphate in the cytosol. ATP:2-amino-4-hydroxy-6-hydroxymethyl-7,8-dihydropteridine 6'-pyrophosphotransferase (EC 2.7.6.3), encoded by WP_180753348.1.
- ABEE + 2-Amino-4-hydroxy-6-hydroxymethyl-7-8-dihydropteridinediphosphate → PPi + H+ + Dihydropteroate in the cytosol. 2-amino-4-hydroxy-6-hydroxymethyl-7,8-dihydropteridine-diphosphate:4-aminobenzoate 2-amino-4-hydroxydihydropteridine-6-methenyltransferase (EC 2.5.1.15), encoded by WP_180753348.1 or WP_099594771.1.
- ABEE + 6-hydroxymethyl dihydropterin ⇌ H2O + Dihydropteroate in the cytosol. 2-amino-4-hydroxy-6-hydroxymethyl-7,8-dihydropteridine:4-aminobenzoate 2-amino-4-hydroxydihydropteridine-6-methenyltransferase (EC 2.5.1.15), encoded by WP_180753348.1 or WP_099594771.1.
- ATP + L-Glutamate + Dihydropteroate → ADP + Phosphate + H+ + Dihydrofolate in the cytosol. 7,8-dihydropteroate:L-glutamate ligase (ADP-forming) (EC 6.3.2.12, 6.3.2.17), encoded by WP_236824457.1 and WP_236824457.1.
- L-Glutamine + Chorismate → L-Glutamate + ADC in the cytosol. chorismate:L-glutamine aminotransferase (EC 2.6.1.85), no gene assigned.
- ATP + L-Glutamate + Tetrahydrofolate → THF-L-glutamate + ADP + Phosphate + H+ in the cytosol. Tetrahydrofolate:L-glutamate gamma-ligase (ADP-forming) (EC 6.3.2.17), encoded by WP_236824457.1.
- ADC → Pyruvate + H+ + ABEE in the cytosol. 4-amino-4-deoxychorismate pyruvate-lyase (EC 4.1.3.38), no gene assigned.

Genes: WP_180753348.1, WP_099594771.1, WP_022245396.1, WP_099595344.1, WP_099595867.1, WP_236824457.1